# Mismatch repair - Diaphorobacter sp. JS3050
KEGG pathway dij03430
Organism: Diaphorobacter sp. JS3050 (Prokaryotes > Bacteria > Betaproteobacteria > Diaphorobacter)
Projected from a reference pathway through KEGG orthologs, so not all of it need apply to this organism.
Only part of this genome's gene assignments is listed here.
Class: Genetic Information Processing > Replication and repair

DNA mismatch repair (MMR) is a highly conserved biological pathway that plays a key role in maintaining genomic stability. MMR corrects DNA mismatches generated during DNA replication, thereby preventing mutations from becoming permanent in dividing cells. MMR also suppresses homologous recombination and was recently shown to play a role in DNA damage signaling. Defects in MMR are associated with genome-wide instability, predisposition to certain types of cancer including HNPCC, resistance to certain chemotherapeutic agents, and abnormalities in meiosis and sterility in mammalian systems. The Escherichia coli MMR pathway has been extensively studied and is well characterized. In E. coli, the mismatch-activated MutS-MutL-ATP complex licenses MutH to incise the nearest unmethylated GATC sequence. UvrD and an exonuclease generate a gap. This gap is filled by pol III and DNA ligase. The GATC sites are then methylated by Dam. Several human MMR proteins have been identified based on their homology to E. coli MMR proteins. These include human homologs of MutS and MutL. Although E. coli MutS and MutL proteins are homodimers, human MutS and MutL homologs are heterodimers. The role of hemimethylated dGATC sites as a signal for strand discrimination is not conserved from E. coli to human. Human MMR is presumed to be nick-directed in vivo, and is thought to discriminate daughter and template strands using a strand-specific nick.

## Genes
* sbcB (HND92_10825): exodeoxyribonuclease I [K01141; EC 3.1.11.1]
* ligA (HND92_09240): DNA ligase (NAD+) [K01972; EC 6.5.1.2]
* dnaE (HND92_10865): DNA polymerase III subunit alpha [K02337; EC 2.7.7.7]
* HND92_00080: 3'-5' exonuclease [K02342; EC 2.7.7.7]
* dnaX (HND92_08350): DNA polymerase III subunit gamma/tau [K02343; EC 2.7.7.7]
* mutS (HND92_06640): DNA mismatch repair protein MutS [K03555]
* mutL (HND92_05785): DNA mismatch repair protein MutL [K03572]
* xseA (HND92_08590): exodeoxyribonuclease VII large subunit [K03601; EC 3.1.11.6]
* xseB (HND92_06035): exodeoxyribonuclease VII small subunit [K03602; EC 3.1.11.6]
* recJ (HND92_15225): single-stranded-DNA-specific exonuclease [K07462; EC 3.1.-.-]
